One subsystem of FNEB6-bin-4 (celawson87/reverseEcology), a genome-scale metabolic model of an organism or community that the file does not name: 5 reactions and 6 genes.
The model file names no subsystems; reactions are grouped by the subsystem or pathway that their identifiers have in BiGG, VMH, KEGG or MetaCyc, so a group may be only a fragment of its pathway.

- 2 Cytochrome c3+ + L-Lactate <=> Pyruvate + 2 H+ + 2 Cytochrome c2+ in the cytosol. (S)-Lactate:ferricytochrome-c 2-oxidoreductase (EC 1.1.2.3), encoded by FNEB6-bin-4_CDS_4543 or FNEB6-bin-4_CDS_4273.
- H2O + ATP + Pyruvate => Phosphate + AMP + Phosphoenolpyruvate + 3 H+ in the cytosol. ATP:pyruvate,water phosphotransferase (EC 2.7.9.2), encoded by FNEB6-bin-4_CDS_2946.
- L-Lactate <=> Formate + Acetaldehyde in the cytosol. S lactate acetaldehyde lyase formate forming (EC 4.1.2.36), encoded by FNEB6-bin-4_CDS_4133.
- H2O + Acetyl-CoA + Glyoxalate => CoA + H+ + L-Malate in the cytosol. acetyl CoA glyoxylate C acetyltransferase thioester hydrolysing carboxymethyl forming (EC 2.3.3.9, 4.1.3.2), encoded by FNEB6-bin-4_CDS_2815.
- FAD + H+ + L-Malate <=> Oxaloacetate + FADH2 in the cytosol. (S)-Malate:(acceptor) oxidoreductase (EC 1.1.5.4), encoded by FNEB6-bin-4_CDS_4971.

Genes: FNEB6-bin-4_CDS_4971, FNEB6-bin-4_CDS_2946, FNEB6-bin-4_CDS_4543, FNEB6-bin-4_CDS_4273, FNEB6-bin-4_CDS_4133, FNEB6-bin-4_CDS_2815

Subsystem: Pyruvate metabolism